Methylibium_0 (cgj-tang/MAMBO_MCMC_run): Riboflavin metabolism
Organism: an organism or community that the file does not name
7 reactions and 4 genes.
The model file names no subsystems; reactions are grouped by the subsystem or pathway that their identifiers have in BiGG, VMH, KEGG or MetaCyc, so a group may be only a fragment of its pathway.

1. 5-amino-6-(5-phosphoribitylamino)uracil:NADP+ 1'-oxidoreductase, EC 1.1.1.193
   NADP + 5-Amino-6--5-phosphoribitylaminouracil <=> NADPH + H+ + 5-Amino-6--5-phosphoribosylaminouracil  (cytosol_0)
   Genes: kb|g.1421.peg.1666

2. ATP:riboflavin 5'-phosphotransferase, EC 2.7.1.26
   ATP + Riboflavin <=> ADP + FMN  (cytosol_0)
   Genes: (kb|g.1421.peg.2307) and (kb|g.1421.peg.2307)

3. ATP:FMN adenylyltransferase, EC 2.7.7.2
   ATP + FMN => PPi + FAD  (cytosol_0)
   Genes: (kb|g.1421.peg.2307) and (kb|g.1421.peg.2307)

4. GTP 7,8-8,9-dihydrolase (pyrophosphate-forming), EC 3.5.4.25
   3 H2O + GTP => PPi + Formate + H+ + 2,5-Diamino-6-(5'-phosphoribosylamino)-4-pyrimidineone  (cytosol_0)
   Genes: kb|g.1421.peg.1573

5. 2,5-Diamino-6-hydroxy-4-(5-phosphoribosylamino)-pyrimidine, EC 3.5.4.26
   H2O + H+ + 2,5-Diamino-6-(5'-phosphoribosylamino)-4-pyrimidineone => NH3 + 5-Amino-6--5-phosphoribosylaminouracil  (cytosol_0)
   Genes: (kb|g.1421.peg.1666) and (kb|g.1421.peg.1666)

6. 3,4-Dihydroxy-2-butanone 4-phosphate synthase, EC 4.1.99.12
   D-Ribulose5-phosphate => Formate + H+ + 3-4-dihydroxy-2-butanone4-phosphate  (cytosol_0)
   Genes: (kb|g.1421.peg.1573) and (kb|g.1421.peg.1573)

7. 6,7-Dimethyl-8-(1-D-ribityl)lumazine:6,7-dimethyl-8-(1-D-ribityl), EC 2.5.1.78
   4--1-D-Ribitylamino-5-aminouracil + 3-4-dihydroxy-2-butanone4-phosphate <=> 2 H2O + Phosphate + H+ + 6-7-Dimethyl-8--1-D-ribityllumazine  (cytosol_0)
   Genes: kb|g.1421.peg.1350